One subsystem of SRR9205724.asm1 (Gibbons-Lab/2021_microbiome_course_data), a genome-scale metabolic model of an organism or community that the file does not name: 7 reactions and 6 genes.
The model file names no subsystems; reactions are grouped by the subsystem or pathway that their identifiers have in BiGG, VMH, KEGG or MetaCyc, so a group may be only a fragment of its pathway.

1. GABA transport via ABC system  periplasm
   4-Aminobutanoate [periplasm] + ATP [cytosol] + H2O [cytosol] => 4-Aminobutanoate [cytosol] + ADP [cytosol] + H+ [cytosol] + Phosphate [cytosol]
   Genes: k141_11_6

2. L Alaninylglutamate  LalaLglu  transport via ABC system  periplasm
   L-alanine-L-glutamate [periplasm] + ATP [cytosol] + H2O [cytosol] => L-alanine-L-glutamate [cytosol] + ADP [cytosol] + H+ [cytosol] + Phosphate [cytosol]
   Genes: k141_47_138

3. Carnosine transport via ABC system  periplasm
   ATP [cytosol] + L-Carnosine [periplasm] + H2O [cytosol] => ADP [cytosol] + L-Carnosine [cytosol] + H+ [cytosol] + Phosphate [cytosol]
   Genes: k141_47_138

4. Phenylacetaldehyde transport via ABC system  periplasm
   ATP [cytosol] + H2O [cytosol] + Phenylacetaldehyde [periplasm] => ADP [cytosol] + H+ [cytosol] + Phenylacetaldehyde [cytosol] + Phosphate [cytosol]
   Genes: k141_103_28

5. Phenyl ethylamine transport via ABC system  periplasm
   ATP [cytosol] + H2O [cytosol] + Phenethylamine [periplasm] => ADP [cytosol] + H+ [cytosol] + Phenethylamine [cytosol] + Phosphate [cytosol]
   Genes: k141_103_28

6. Siroheme transport via ABC system  periplasm to cytosol
   ATP [cytosol] + H2O [cytosol] + Siroheme [periplasm] => ADP [cytosol] + H+ [cytosol] + Phosphate [cytosol] + Siroheme [cytosol]
   Genes: k141_10_87 and k141_130_264

7. Urea transport via ABC system (periplasm)
   ATP [cytosol] + H2O [cytosol] + Urea [periplasm] => ADP [cytosol] + H+ [cytosol] + Phosphate [cytosol] + Urea [cytosol]
   Genes: k141_10_33

Subsystem: Transport, ABC system